AGORA2 Escherichia coli O157 H7 str FRIK2000: Glycolysis/gluconeogenesis
Organism: Escherichia coli O157 H7 str FRIK2000
33 reactions and 42 genes.

reaction | equation | compartment | EC | gene rule | PMID
6-phospho-beta-glucosidase | H2O + Salicin 6-phosphate => 2-(Hydroxymethyl)phenol + D-Glucose 6-phosphate | cytosol | 3.2.1.86 | MBRIFRIK2000_RS0116715 | -
alpha-D-Glucose 6-phosphate ketol-isomerase | D-Glucose 6-phosphate <=> beta-D-glucose 6-phosphate | cytosol | 5.3.1.9 | MBRIFRIK2000_RS0102480 | -
beta-D-Glucose 6-phosphate ketol-isomerase | beta-D-glucose 6-phosphate <=> D-Fructose 6-phosphate | cytosol | 5.3.1.9 | MBRIFRIK2000_RS0102480 | -
Phosphofructokinase | ATP + D-Fructose 6-phosphate => ADP + D-Fructose 1,6-bisphosphate + H+ | cytosol | 2.7.1.11 | 637388.3.4869_23.peg or 637388.3.611_22.peg | -
Fructose-Bisphosphate Aldolase | D-Fructose 1,6-bisphosphate <=> Dihydroxyacetone phosphate + Glyceraldehyde 3-phosphate | cytosol | 4.1.2.13 | 637388.3.1886_5.peg or 637388.3.2135_4.peg or 637388.3.3343_5.peg | -
Triose-Phosphate Isomerase | Dihydroxyacetone phosphate <=> Glyceraldehyde 3-phosphate | cytosol | 5.3.1.1 | 637388.3.615_45.peg | -
Glyceraldehyde-3-Phosphate Dehydrogenase | Glyceraldehyde 3-phosphate + NAD+ + phosphate <=> 3-Phospho-D-glyceroyl phosphate + H+ + NADH | cytosol | 1.2.1.12, 1.2.1.59 | MBRIFRIK2000_RS0107125 or MBRIFRIK2000_RS0124490 | -
Acylphosphatase | 3-Phospho-D-glyceroyl phosphate + H2O => 3-Phospho-D-glycerate + H+ + phosphate | cytosol | 3.6.1.7 | MBRIFRIK2000_RS0123215 | -
Phosphoglycerate Kinase | 3-Phospho-D-glycerate + ATP <=> 3-Phospho-D-glyceroyl phosphate + ADP | cytosol | 2.7.2.3 | 637388.3.3344_30.peg | -
Phosphoglycerate Mutase | D-Glycerate 2-phosphate <=> 3-Phospho-D-glycerate | cytosol | 5.4.2.1, 5.4.2.11, 5.4.2.12 | 637388.3.1276_34.peg or 637388.3.1536_33.peg or 637388.3.3830_33.peg | -
Fructose-Bisphosphatase | D-Fructose 1,6-bisphosphate + H2O => D-Fructose 6-phosphate + phosphate | cytosol | 3.1.3.11 | 637388.3.2471_8.peg or 637388.3.3354_10.peg or 637388.3.621_10.peg | -
Glucose-6-Phosphate Isomerase | D-Glucose 6-phosphate <=> D-Fructose 6-phosphate | cytosol | 5.3.1.9 | 637388.3.508_27.peg | -
phosphoglucomutase | beta D-Glucose 1-phosphate <=> beta-D-glucose 6-phosphate | cytosol | 5.4.2.2 | MBRIFRIK2000_RS0106845 | -
Phosphoglucomutase | D-Glucose 1-phosphate <=> D-Glucose 6-phosphate | cytosol | 5.4.2.2, 5.4.2.5, 5.4.2.8 | MBRIFRIK2000_RS0106025 | -
Salicin 6 phosphate glucohydrolase | H2O + Salicin 6-phosphate => 2-(Hydroxymethyl)phenol + beta-D-glucose 6-phosphate | cytosol | 3.2.1.86 | MBRIFRIK2000_RS0115675 or MBRIFRIK2000_RS0116715 | -
Arbutin 6-phosphate glucohydrolase | Arbutin 6-phosphate + H2O => D-Glucose 6-phosphate + Hydroquinone | cytosol | 3.2.1.86 | MBRIFRIK2000_RS0116715 | -
Arbutin 6-phosphate glucohydrolase | Arbutin 6-phosphate + H2O => beta-D-glucose 6-phosphate + Hydroquinone | cytosol | 3.2.1.86 | MBRIFRIK2000_RS0115675 or MBRIFRIK2000_RS0116715 | -
Acetyl Coenzyme A Synthetase | Acetate + ATP + CoA => Acetyl-CoA + AMP + Diphosphate | cytosol | 6.2.1.1 | MBRIFRIK2000_RS0111455 | -
pyruvate dehydrogenase (dihydrolipoamide) reversible | S-Acetyldihydrolipoamide + CoA <=> Acetyl-CoA + dihydrolipoamide | cytosol | 2.3.1.12 | MBRIFRIK2000_RS0120120 | -
pyruvate dehydrogenase (dihydrolipoamide dehydrogenase) | dihydrolipoamide + NAD+ => H+ + lipoamide + NADH | cytosol | 1.8.1.4 | MBRIFRIK2000_RS0120125 or MBRIFRIK2000_RS0120125 or MBRIFRIK2000_RS0104110 | -
alcohol dehydrogenase (ethanol) | Ethanol + NAD+ <=> Acetaldehyde + H+ + NADH | cytosol | 1.1.1.1, 1.1.1.71 | MBRIFRIK2000_RS0110295 or MBRIFRIK2000_RS0104265 or MBRIFRIK2000_RS0112440 or MBRIFRIK2000_RS0109945 or MBRIFRIK2000_RS0108150 | -
6-phospho-beta-glucosidase | 6-Phospho-beta-D-glucosyl-(1,4)-D-glucose + H2O => D-Glucose 6-phosphate + D-glucose | cytosol | 3.2.1.86 | MBRIFRIK2000_RS0116715 | -
aldose 1-epimerase (glucose), reversible | beta D-glucose <=> D-glucose | cytosol | 5.1.3.3 | MBRIFRIK2000_RS0107620 | -
Hexokinase (D-Glucose:ATP) | ATP + D-glucose => ADP + D-Glucose 6-phosphate + H+ | cytosol | 2.7.1.1, 2.7.1.2 | MBRIFRIK2000_RS0100985 | -
Enolase | D-Glycerate 2-phosphate <=> H2O + Phosphoenolpyruvate | cytosol | 4.2.1.11 | 637388.3.3182_3.peg | -
Pyruvate Kinase | ADP + H+ + Phosphoenolpyruvate => ATP + Pyruvate | cytosol | 2.7.1.40 | 637388.3.4727_36.peg or 637388.3.4963_36.peg | -
L-Lactate Dehydrogenase | L-lactate + NAD+ <=> H+ + NADH + Pyruvate | cytosol | 1.1.1.27 | MBRIFRIK2000_RS0106350 | -
phosphoenolpyruvate synthase | ATP + H2O + Pyruvate => AMP + 2 H+ + Phosphoenolpyruvate + phosphate | cytosol | 2.7.9.2 | MBRIFRIK2000_RS0125120 | -
fructose-1-phosphate kinase | ATP + D-Fructose 1-phosphate => ADP + D-Fructose 1,6-bisphosphate + H+ | cytosol | 2.7.1.56 | unknown gene and MBRIFRIK2000_RS0102030 | -
Glucose-1-phosphatase, irreversible | D-Glucose 1-phosphate + H2O => D-glucose + phosphate | cytosol | - | MBRIFRIK2000_RS0121495 | -
glucose-1-phosphate adenylyltransferase | ATP + D-Glucose 1-phosphate + H+ => ADP alpha-D-glucoside(2-) + Diphosphate | cytosol | 2.7.7.27 | MBRIFRIK2000_RS0108960 and unknown gene | -
ATPD-glucose 6-phosphotransferase | ATP + beta D-glucose => ADP + beta-D-glucose 6-phosphate + H+ | cytosol | 2.7.1.1 | MBRIFRIK2000_RS0100985 | -
Phosphofructokinase | ATP + D-Tagatose 6-phosphate => ADP + H+ + D-Tagatose 1,6-biphosphate | cytosol | 2.7.1.11 | (MBRIFRIK2000_RS0102030 and unknown gene) or MBRIFRIK2000_RS0102935 | -